MIT1002_MajorityRule_SEED_model (C-CoMP-STC/GEM-mit1002): Styrene degradation
Organism: Alteromonas macleodii
3 reactions and 3 genes.
The model file names no subsystems; reactions are grouped by the subsystem or pathway that their identifiers have in BiGG, VMH, KEGG or MetaCyc, so a group may be only a fragment of its pathway.

- O2 + 3-Vinylcatechol → H+ + 2-Hydroxy-6-oxoocta-2,4,7-trienoate in the cytosol_0. rxn03704 (EC 1.13.11.2), encoded by MIT1002_02094.
- H2O + 2-Hydroxy-6-oxoocta-2,4,7-trienoate ⇌ H+ + Acrylate + Oxopent-4-enoate in the cytosol_0. 2-Hydroxy-6-oxoocta-2,4,7-trienoate formylhydrolase (EC 3.7.1.9), encoded by MIT1002_02096.
- H2O + Acrylamide → NH3 + Acrylate in the cytosol_0. AMID5 (EC 3.5.1.4), encoded by MIT1002_03954.

Genes: MIT1002_02094, MIT1002_02096, MIT1002_03954